Pathway: O-Antigen repeat unit biosynthesis - Vibrio sp. STUT-A11
KEGG pathway vib00542
Organism: Vibrio sp. STUT-A11 (Prokaryotes > Bacteria > other Gammaproteobacteria > Vibrio)
Genes are placed on KEGG's reference pathway by orthology. The organism may not use every step.
Only part of this genome's gene assignments is listed here.
Class: Metabolism > Glycan biosynthesis and metabolism

[Genes]
rfe (VspSTUT11_27220): UDP-GlcNAc:undecaprenyl-phosphate/decaprenyl-phosphate GlcNAc-1-phosphate transferase [K02851; EC 2.7.8.33, 2.7.8.35]
